Lipoic acid metabolism - Amycolatopsis sp. CA-230715
KEGG pathway amyz00785
Organism: Amycolatopsis sp. CA-230715 (Prokaryotes > Bacteria > Actinomycetota > Amycolatopsis)
Derived from the reference map by orthology, which does not show that the pathway is active here.
Only part of this genome's gene assignments is listed here.
Class: Metabolism > Metabolism of cofactors and vitamins

Pyruvate oxidation, pyruvate => acetyl-CoA (module M00307, complete in this genome):
Step 1: Pyruvate + Thiamin diphosphate => 2-(alpha-Hydroxyethyl)thiamine diphosphate. Pyruvate + Thiamin diphosphate <=> 2-(alpha-Hydroxyethyl)thiamine diphosphate + CO2 (R00014, EC 1.2.4.1). Catalysed by pyruvate dehydrogenase E1 component: aceE_1 (HUW46_00109), aceE_2 (HUW46_06541).
Step 2: 2-(alpha-Hydroxyethyl)thiamine diphosphate + Enzyme N6-(lipoyl)lysine <=> [Dihydrolipoyllysine-residue acetyltransferase] S-acetyldihydrolipoyllysine + Thiamin diphosphate (R03270, EC 1.2.4.1). Catalysed by pyruvate dehydrogenase E1 component: aceE_1, aceE_2.
Step 3: [Dihydrolipoyllysine-residue acetyltransferase] S-acetyldihydrolipoyllysine => Acetyl-CoA + Enzyme N6-(dihydrolipoyl)lysine. Acetyl-CoA + Enzyme N6-(dihydrolipoyl)lysine <=> CoA + [Dihydrolipoyllysine-residue acetyltransferase] S-acetyldihydrolipoyllysine (R02569, EC 2.3.1.12). Catalysed by pyruvate dehydrogenase E2 component (dihydrolipoyllysine-residue acetyltransferase): aceF (HUW46_06598).
* Alternative to steps 1-3: Pyruvate => Acetyl-CoA. Pyruvate + CoA + NAD+ <=> Acetyl-CoA + CO2 + NADH + H+ (R00209, EC 1.2.1.104). Catalysed by pyruvate dehydrogenase E1 component: aceE_1, aceE_2; dihydrolipoyl dehydrogenase: pdhD (HUW46_06599), lpdC (HUW46_06826); pyruvate dehydrogenase E2 component (dihydrolipoyllysine-residue acetyltransferase): aceF. Alternatively: 2 Reduced ferredoxin + Acetyl-CoA + CO2 + 2 H+ <=> 2 Oxidized ferredoxin + Pyruvate + CoA (R01196, EC 1.2.7.1). Catalysed by pyruvate ferredoxin oxidoreductase alpha subunit: porA (HUW46_01358); pyruvate ferredoxin oxidoreductase beta subunit: porB (HUW46_01357); 2-oxoisovalerate/pyruvate ferredoxin oxidoreductase gamma subunit: porC (HUW46_01359).
Step 4: Enzyme N6-(dihydrolipoyl)lysine <=> Enzyme N6-(lipoyl)lysine. Enzyme N6-(dihydrolipoyl)lysine + NAD+ <=> Enzyme N6-(lipoyl)lysine + NADH + H+ (R07618, EC 1.8.1.4). Catalysed by dihydrolipoyl dehydrogenase: pdhD, lpdC.

Lipoic acid biosynthesis, plants and bacteria, octanoyl-ACP => dihydrolipoyl-E2/H (module M00881, complete in this genome):
Step 1: Octanoyl-[acp] => [Lipoyl-carrier protein E2]-N6-octanoyl-L-lysine. Octanoyl-[acp] + Lipoyl-carrier protein E2 <=> [Lipoyl-carrier protein E2]-N6-octanoyl-L-lysine + Acyl-carrier protein (R12427, EC 2.3.1.181). Catalysed by lipoyl(octanoyl) transferase: lipB (HUW46_06595).
Step 2: [Lipoyl-carrier protein E2]-N6-octanoyl-L-lysine => Enzyme N6-(dihydrolipoyl)lysine. [Lipoyl-carrier protein E2]-N6-octanoyl-L-lysine + [Fe-S] cluster scaffold protein carrying a [4Fe-4S]2+ cluster + 2 S-Adenosyl-L-methionine + 2 Reduced [2Fe-2S] ferredoxin + 8 H+ <=> Enzyme N6-(dihydrolipoyl)lysine + [Fe-S] cluster scaffold protein + 2 Hydrogen sulfide + 4 Fe2+ + 2 L-Methionine + 2 5'-Deoxyadenosine + 2 Oxidized [2Fe-2S] ferredoxin (R12423, EC 2.8.1.8). Catalysed by lipoyl synthase: lipA_1 (HUW46_01594), lipA_2 (HUW46_06588).
Step 3: From the substrate of step 1: Octanoyl-[acp] => [Glycine cleavage system H]-N6-octanoyl-L-lysine. Octanoyl-[acp] + Glycine cleavage system H <=> [Glycine cleavage system H]-N6-octanoyl-L-lysine + Acyl-carrier protein (R12428, EC 2.3.1.181). Catalysed by lipoyl(octanoyl) transferase: lipB.
Step 4: [Glycine cleavage system H]-N6-octanoyl-L-lysine => Dihydrolipoylprotein. [Glycine cleavage system H]-N6-octanoyl-L-lysine + [Fe-S] cluster scaffold protein carrying a [4Fe-4S]2+ cluster + 2 S-Adenosyl-L-methionine + 2 Reduced [2Fe-2S] ferredoxin + 8 H+ <=> Dihydrolipoylprotein + [Fe-S] cluster scaffold protein + 2 Hydrogen sulfide + 4 Fe2+ + 2 L-Methionine + 2 5'-Deoxyadenosine + 2 Oxidized [2Fe-2S] ferredoxin (R12424, EC 2.8.1.8). Catalysed by lipoyl synthase: lipA_1, lipA_2.

Glycine cleavage system (module M00621, complete in this genome):
Step 1: Glycine + Lipoylprotein <=> [Protein]-S8-aminomethyldihydrolipoyllysine + CO2 (R03425, EC 1.4.4.2). Catalysed by glycine cleavage system P protein (glycine dehydrogenase): gcvP (HUW46_01598).
Step 2: [Protein]-S8-aminomethyldihydrolipoyllysine + Tetrahydrofolate <=> Dihydrolipoylprotein + 5,10-Methylenetetrahydrofolate + Ammonia (R04125, EC 2.1.2.10). Catalysed by glycine cleavage system T protein (aminomethyltransferase): gcvT_1 (HUW46_01597).
Step 3: Dihydrolipoylprotein <=> Lipoylprotein. Dihydrolipoylprotein + NAD+ <=> Lipoylprotein + NADH + H+ (R03815, EC 1.8.1.4). Catalysed by dihydrolipoyl dehydrogenase: pdhD, lpdC.
Step 4: From the substrate of step 2: Glycine + Tetrahydrofolate => Ammonia + 5,10-Methylenetetrahydrofolate. Glycine + Tetrahydrofolate + NAD+ <=> 5,10-Methylenetetrahydrofolate + Ammonia + CO2 + NADH + H+ (R01221, EC 1.4.1.27). Catalysed by glycine cleavage system P protein (glycine dehydrogenase): gcvP; dihydrolipoyl dehydrogenase: pdhD, lpdC; glycine cleavage system T protein (aminomethyltransferase): gcvT_1; glycine cleavage system H protein: gcvH_1 (HUW46_01596), gcvH_2 (HUW46_08982).

Further reactions:
* Links Enzyme N6-(dihydrolipoyl)lysine + 2-Methylpropanoyl-CoA and [Dihydrolipoyllysine-residue (2-methylpropanoyl)transferase] S-(2-methylpropanoyl)dihydrolipoyllysine. 2-Methylpropanoyl-CoA + Enzyme N6-(dihydrolipoyl)lysine <=> CoA + [Dihydrolipoyllysine-residue (2-methylpropanoyl)transferase] S-(2-methylpropanoyl)dihydrolipoyllysine (R02662, EC 2.3.1.168). Catalysed by 2-oxoisovalerate dehydrogenase E2 component (dihydrolipoyl transacylase): pdhC (HUW46_04041).
* Links Enzyme N6-(dihydrolipoyl)lysine + (S)-2-Methylbutanoyl-CoA and [Dihydrolipoyllysine-residue (2-methylpropanoyl)transferase] S-(2-methylbutanoyl)dihydrolipoyllysine. (S)-2-Methylbutanoyl-CoA + Enzyme N6-(dihydrolipoyl)lysine <=> CoA + [Dihydrolipoyllysine-residue (2-methylpropanoyl)transferase] S-(2-methylbutanoyl)dihydrolipoyllysine (R03174, EC 2.3.1.168). Catalysed by 2-oxoisovalerate dehydrogenase E2 component (dihydrolipoyl transacylase): pdhC.
* Links Enzyme N6-(dihydrolipoyl)lysine + 3-Methylbutanoyl-CoA and [Dihydrolipoyllysine-residue (2-methylpropanoyl)transferase] S-(3-methylbutanoyl)dihydrolipoyllysine. 3-Methylbutanoyl-CoA + Enzyme N6-(dihydrolipoyl)lysine <=> CoA + [Dihydrolipoyllysine-residue (2-methylpropanoyl)transferase] S-(3-methylbutanoyl)dihydrolipoyllysine (R04097, EC 2.3.1.168). Catalysed by 2-oxoisovalerate dehydrogenase E2 component (dihydrolipoyl transacylase): pdhC.
* 2-Oxoglutarate + Thiamin diphosphate => 3-Carboxy-1-hydroxypropyl-ThPP. 2-Oxoglutarate + Thiamin diphosphate <=> 3-Carboxy-1-hydroxypropyl-ThPP + CO2 (R00621, EC 1.2.4.2). Catalysed by multifunctional 2-oxoglutarate metabolism enzyme: kgd (HUW46_05744).
* 3-Carboxy-1-hydroxypropyl-ThPP + Enzyme N6-(lipoyl)lysine <=> [Dihydrolipoyllysine-residue succinyltransferase] S-succinyldihydrolipoyllysine + Thiamin diphosphate (R03316, EC 1.2.4.2). Catalysed by multifunctional 2-oxoglutarate metabolism enzyme: kgd.
* Links Thiamin diphosphate + 3-Methyl-2-oxobutanoic acid and 2-Methyl-1-hydroxypropyl-ThPP. 3-Methyl-2-oxobutanoic acid + Thiamin diphosphate <=> 2-Methyl-1-hydroxypropyl-ThPP + CO2 (R07599, EC 1.2.4.4). Catalysed by 2-oxoisovalerate dehydrogenase E1 component subunit alpha: bkdA (HUW46_04043); 2-oxoisovalerate dehydrogenase E1 component subunit beta: bkdB (HUW46_04042).
* Links 2-Methyl-1-hydroxypropyl-ThPP + Enzyme N6-(lipoyl)lysine and Thiamin diphosphate + [Dihydrolipoyllysine-residue (2-methylpropanoyl)transferase] S-(2-methylpropanoyl)dihydrolipoyllysine. 2-Methyl-1-hydroxypropyl-ThPP + Enzyme N6-(lipoyl)lysine <=> [Dihydrolipoyllysine-residue (2-methylpropanoyl)transferase] S-(2-methylpropanoyl)dihydrolipoyllysine + Thiamin diphosphate (R07600, EC 1.2.4.4). Catalysed by 2-oxoisovalerate dehydrogenase E1 component subunit alpha: bkdA; 2-oxoisovalerate dehydrogenase E1 component subunit beta: bkdB.
* Links Thiamin diphosphate + 4-Methyl-2-oxopentanoate and 3-Methyl-1-hydroxybutyl-ThPP. 4-Methyl-2-oxopentanoate + Thiamin diphosphate <=> 3-Methyl-1-hydroxybutyl-ThPP + CO2 (R07601, EC 1.2.4.4). Catalysed by 2-oxoisovalerate dehydrogenase E1 component subunit alpha: bkdA; 2-oxoisovalerate dehydrogenase E1 component subunit beta: bkdB.
* Links 3-Methyl-1-hydroxybutyl-ThPP + Enzyme N6-(lipoyl)lysine and Thiamin diphosphate + [Dihydrolipoyllysine-residue (2-methylpropanoyl)transferase] S-(3-methylbutanoyl)dihydrolipoyllysine. 3-Methyl-1-hydroxybutyl-ThPP + Enzyme N6-(lipoyl)lysine <=> [Dihydrolipoyllysine-residue (2-methylpropanoyl)transferase] S-(3-methylbutanoyl)dihydrolipoyllysine + Thiamin diphosphate (R07602, EC 1.2.4.4). Catalysed by 2-oxoisovalerate dehydrogenase E1 component subunit alpha: bkdA; 2-oxoisovalerate dehydrogenase E1 component subunit beta: bkdB.
* Links Thiamin diphosphate + (S)-3-Methyl-2-oxopentanoic acid and 2-Methyl-1-hydroxybutyl-ThPP. (S)-3-Methyl-2-oxopentanoic acid + Thiamin diphosphate <=> 2-Methyl-1-hydroxybutyl-ThPP + CO2 (R07603, EC 1.2.4.4). Catalysed by 2-oxoisovalerate dehydrogenase E1 component subunit alpha: bkdA; 2-oxoisovalerate dehydrogenase E1 component subunit beta: bkdB.
* Links 2-Methyl-1-hydroxybutyl-ThPP + Enzyme N6-(lipoyl)lysine and Thiamin diphosphate + [Dihydrolipoyllysine-residue (2-methylpropanoyl)transferase] S-(2-methylbutanoyl)dihydrolipoyllysine. 2-Methyl-1-hydroxybutyl-ThPP + Enzyme N6-(lipoyl)lysine <=> [Dihydrolipoyllysine-residue (2-methylpropanoyl)transferase] S-(2-methylbutanoyl)dihydrolipoyllysine + Thiamin diphosphate (R07604, EC 1.2.4.4). Catalysed by 2-oxoisovalerate dehydrogenase E1 component subunit alpha: bkdA; 2-oxoisovalerate dehydrogenase E1 component subunit beta: bkdB.
* [Dihydrolipoyllysine-residue succinyltransferase] S-succinyldihydrolipoyllysine => Succinyl-CoA + Enzyme N6-(dihydrolipoyl)lysine. Succinyl-CoA + Enzyme N6-(dihydrolipoyl)lysine <=> CoA + [Dihydrolipoyllysine-residue succinyltransferase] S-succinyldihydrolipoyllysine (R02570, EC 2.3.1.61). Catalysed by multifunctional 2-oxoglutarate metabolism enzyme: kgd.

Modules complete in this genome:
* Glycine cleavage system (M00621)
* Pyruvate oxidation, pyruvate => acetyl-CoA (M00307)
* Lipoic acid biosynthesis, plants and bacteria, octanoyl-ACP => dihydrolipoyl-E2/H (M00881)
